AGORA2 Enterococcus faecalis SF24396: Alanine and aspartate metabolism
Organism: Enterococcus faecalis SF24396
6 reactions and 7 genes.

- L-alanine + glyoxylate → Glycine + Pyruvate in the cytosol. Alanine glyoxylate aminotransferase (irreversible) (EC 2.6.1.44), encoded by UMO_RS15610 and UMO_RS15610. MetaNetX MNXR574.
- L-alanine ⇌ D-alanine in the cytosol. Alanine Racemase (EC 5.1.1.1), encoded by 1158665.3.735.peg. Rhea 20252; KEGG R00401; MetaNetX MNXR95693.
- 2 D-alanine + ATP → ADP + D-Alanyl-D-alanine + H+ + phosphate in the cytosol. D-alanine--D-alanine ligase (EC 6.3.2.4), no gene assigned. MetaNetX MNXR614.
- N(omega)-(L-Arginino)succinate ⇌ L-arginine + Fumarate in the cytosol. Argininosuccinate Lyase (EC 4.3.2.1), encoded by 1158665.3.1963_25.peg. Rhea 24023; KEGG R01086; MetaNetX MNXR95948.
- L-asparagine + H2O → L-aspartate + Ammonium in the cytosol. L-Asparagine Amidohydrolase / Cyanoamino Acid Metabolism / Nitrogen Metabolism Ec:3.5.1.1 Ec:3.5.1.38, encoded by 1158665.3.1045_15.peg. MetaNetX MNXR81754.
- 2-Oxoglutarate + L-aspartate ⇌ L-glutamate + Oxaloacetate in the cytosol. Aspartate Transaminase (EC 2.6.1.1), encoded by 1158665.3.170.peg or 1158665.3.1973.peg or 1158665.3.776.peg. Rhea 21827; KEGG R00355; MetaNetX MNXR96079.

Genes: UMO_RS15610, 1158665.3.735.peg, 1158665.3.1963_25.peg, 1158665.3.170.peg, 1158665.3.1973.peg, 1158665.3.776.peg, 1158665.3.1045_15.peg